Cardiolipin Biosynthesis CL(18:4(6Z,9Z,12Z,15Z)/18:4(6Z,9Z,12Z,15Z)/14:0/20:3(11Z,14Z,17Z)) (SMP0660614)

Organism: Rattus norvegicus
Category: Metabolite Pathway / Metabolic

Description:
Cardiolipin (CL) is an important component of the inner mitochondrial membrane where it constitutes about 20% of the total lipid composition. It is essential for the optimal function of numerous enzymes that are involved in mitochondrial energy metabolism (Wikipedia). Cardiolipin biosynthesis occurs mainly in the mitochondria, but there also exists an alternative synthesis route for CDP-diacylglycerol that takes place in the endoplasmic reticulum. This second route may supplement this pathway. All membrane-localized enzymes are coloured dark green in the image. First, dihydroxyacetone phosphate (or glycerone phosphate) from glycolysis is used by the cytosolic enzyme glycerol-3-phosphate dehydrogenase [NAD(+)] to synthesize sn-glycerol 3-phosphate. Second, the mitochondrial outer membrane enzyme glycerol-3-phosphate acyltransferase esterifies an acyl-group to the sn-1 position of sn-glycerol 3-phosphate to form 1-acyl-sn-glycerol 3-phosphate (lysophosphatidic acid or LPA). Third, the enzyme 1-acyl-sn-glycerol-3-phosphate acyltransferase converts LPA into phosphatidic acid (PA or 1,2-diacyl-sn-glycerol 3-phosphate) by esterifying an acyl-group to the sn-2 position of the glycerol backbone. PA is then transferred to the inner mitochondrial membrane to continue cardiolipin synthesis. Fourth, magnesium-dependent phosphatidate cytidylyltransferase catalyzes the conversion of PA into CDP-diacylglycerol. Fifth, CDP-diacylglycerol--glycerol-3-phosphate 3-phosphatidyltransferase synthesizes phosphatidylglycerophosphate (PGP). Sixth, phosphatidylglycerophosphatase and protein-tyrosine phosphatase dephosphorylates PGP to form phosphatidylglycerol (PG). Last, cardiolipin synthase catalyzes the synthesis of cardiolipin by transferring a phosphatidyl group from a second CDP-diacylglycerol to PG. It requires a divalent metal cation cofactor.

References:
PMID 15057822, PMID 22673903, PMID 15489334, PMID 15632090